One subsystem of output_orthofinder_from_ec042 (PaulineGHG/aucomana), a genome-scale metabolic model of an organism or community that the file does not name: 3 reactions and 5 genes.

- 2 acetyl-CoA <-> CoA + acetoacetyl-CoA in the cytosol. acetyl-CoA acetyltransferase, encoded by (c4792) or (c2767) or (c2887).
- (S)-3-hydroxybutanoyl-CoA + NAD+ <-> acetoacetyl-CoA + NADH + H+ in the cytosol. fatty oxidation complex subunit alpha [includes: enoyl-CoA hydratase; delta(3)-cis-delta(2)-trans-enoyl-CoA isomerase; 3-hydroxyacyl-CoA dehydrogenase; 3 hydroxybutyryl-CoA epimerase], encoded by (c2886) or (c4793).
- (S)-3-hydroxybutanoyl-CoA <-> H2O + crotonyl-CoA in the cytosol. (S)-3-hydroxybutanoyl-CoA dehydrogenase, encoded by c2886.

Subsystem: crotonate fermentation (to acetate and cyclohexane carboxylate)